Ubiquinone and other terpenoid-quinone biosynthesis in Campylobacter jejuni subsp jejuni H22082
Subsystem of AGORA2 Campylobacter jejuni subsp jejuni H22082, a genome-scale metabolic model of Campylobacter jejuni subsp jejuni H22082, version 2.01. It holds 19 reactions and 8 genes.

1. S-adenosylmethione:2-demthylmenaquinone methyltransferase (menaquinone 8)
   2-Demethylmenaquinone 8 + S-Adenosyl-L-methionine <=> S-Adenosyl-L-homocysteine + proton + Menaquinone 8  (cytosol)
   Genes: 885274.3.109.peg

2. Chorismate dehydratase
   chorismate => 3-[(1-Carboxyvinyl)oxy]benzoate + Water  (cytosol)
   Genes: 885274.3.721.peg

3. Aminodeoxyfutalosine synthase
   3-[(1-Carboxyvinyl)oxy]benzoate + S-Adenosyl-L-methionine + Water => 6-Amino-6-deoxyfutalosine + Bicarbonate + L-methionine  (cytosol)
   Genes: 885274.3.226.peg

4. Aminodeoxyfutalosine deaminase
   6-Amino-6-deoxyfutalosine + Water => Futalosinate + Ammonium  (cytosol)
   Genes: 885274.3.459.peg

5. Futalosine hydrolase
   Futalosinate + Water => Dehypoxanthine futalosinate + Hypoxanthine  (cytosol)
   Genes: 885274.3.459.peg

6. Dehypoxanthine futalosine:S-adenosyl-L-methionine oxidoreductase (cyclizing)
   S-Adenosyl-L-methionine + Dehypoxanthine futalosinate => Cyclic dehypoxanthine futalosine + 5-Deoxyadenosine + proton + L-methionine  (cytosol)
   Genes: 885274.3.844.peg

7. 1,4-dihydroxy-6-naphthoate synthase (predicted reaction)
   Cyclic dehypoxanthine futalosine => 1,4-dihydroxy-6-naphthoate + D-Glyceraldehyde  (cytosol)
   Genes: 885274.3.1502.peg

8. 1,4-dihydroxy-6-naphthoate octaprenyltransferase (predicted reaction)
   1,4-dihydroxy-6-naphthoate + proton + all-trans-Octaprenyl diphosphate => 2-Demethylmenaquinol 8 + Carbon dioxide + Diphosphate  (cytosol)
   Genes: 885274.3.763.peg or 885274.3.1370.peg

9. S-adenosylmethione:2-demthylmenaquinole methyltransferase (menaquinone 8), EC 2.1.1.163
   2-Demethylmenaquinol 8 + S-Adenosyl-L-methionine => S-Adenosyl-L-homocysteine + proton + Menaquinol 8  (cytosol)

10. Aminodeoxyfutalosine nucleosidase
   6-Amino-6-deoxyfutalosine + Water => Adenine + Dehypoxanthine futalosinate + proton  (cytosol)
   Genes: 885274.3.459.peg

11. Chorismate pyruvate lyase, EC 4.1.3.40
   chorismate => 4-hydroxybenzoate + Pyruvate  (cytosol)

12. Hydroxybenzoate octaprenyltransferase, EC 2.5.1.39
   4-hydroxybenzoate + all-trans-Octaprenyl diphosphate => 3-Octaprenyl-4-hydroxybenzoate + Diphosphate  (cytosol)

13. Octaprenyl-hydroxybenzoate decarboxylase, EC 4.1.1.-
   3-Octaprenyl-4-hydroxybenzoate + proton => 2-Octaprenylphenol + Carbon dioxide  (cytosol)

14. 2-Octaprenylphenol hydroxylase (anaerobic)
   2-Octaprenylphenol + 2 ATP + 3 Water + Nicotinamide adenine dinucleotide => 2-Octaprenyl-6-hydroxyphenol + 2 ADP + 3 proton + Nicotinamide adenine dinucleotide - reduced + 2 hydrogenphosphate  (cytosol)

15. 2-octaprenyl-6-hydroxyphenol methylase, EC 2.1.1.222, 2.1.1.64
   2-Octaprenyl-6-hydroxyphenol + S-Adenosyl-L-methionine => 2-Octaprenyl-6-methoxyphenol + S-Adenosyl-L-homocysteine + proton  (cytosol)

16. 2-octaprenyl-6-methoxyphenol hydroxylase (anaerobic), EC 1.14.13.-
   2-Octaprenyl-6-methoxyphenol + 2 ATP + 3 Water + Nicotinamide adenine dinucleotide => 2-Octaprenyl-6-methoxy-1,4-benzoquinol + 2 ADP + 3 proton + Nicotinamide adenine dinucleotide - reduced + 2 hydrogenphosphate  (cytosol)

17. 2-Octaprenyl-6-methoxy-benzoquinol methylase, EC 2.1.1.201
   2-Octaprenyl-6-methoxy-1,4-benzoquinol + S-Adenosyl-L-methionine => 2-Octaprenyl-3-methyl-6-methoxy- 1,4-benzoquinol + S-Adenosyl-L-homocysteine + proton  (cytosol)

18. 2-Octaprenyl-3-methyl-6-methoxy-1,4-benzoquinol hydroxylase (anaerobic), EC 1.14.13.-
   2-Octaprenyl-3-methyl-6-methoxy- 1,4-benzoquinol + 2 ATP + 3 Water + Nicotinamide adenine dinucleotide => 2-Octaprenyl-3-methyl-5-hydroxy-6-methoxy-1,4-benzoquinol + 2 ADP + 3 proton + Nicotinamide adenine dinucleotide - reduced + 2 hydrogenphosphate  (cytosol)

19. 3-Dimethylubiquinonol 3-methyltransferase, EC 2.1.1.64
   2-Octaprenyl-3-methyl-5-hydroxy-6-methoxy-1,4-benzoquinol + S-Adenosyl-L-methionine => S-Adenosyl-L-homocysteine + proton + Ubiquinol-8  (cytosol)